One subsystem of P1_D10 (Mvgnu/glyclact), a genome-scale metabolic model of an organism or community that the file does not name: 4 reactions and 4 genes.
The model file names no subsystems; reactions are grouped by the subsystem or pathway that their identifiers have in BiGG, VMH, KEGG or MetaCyc, so a group may be only a fragment of its pathway.

1. HPA permease
   3 Hydroxyphenylacetic acid C8H8O3 [periplasm] + H+ [periplasm] → 3 Hydroxyphenylacetic acid C8H8O3 [cytosol] + H+ [cytosol]

2. HPA monooxygenase, EC 1.14.13.3, 1.14.14.9
   3 Hydroxyphenylacetic acid C8H8O3 + H+ + NADH + O2 → 3-4-Dihydroxyphenylacetate + H2O + NAD+  (cytosol)

3. Aldehyde dehydrogenase  4 hydroxyphenylacetaldehyde  NAD, EC 1.2.1.53
   4-Hydroxyphenylacetaldehyde + H2O + NAD+ ⇌ 4-Hydroxyphenylacetate + 2 H+ + NADH  (cytosol)

4. Phenylacetic acid transport via outer membrane porin
   Phenylacetic acid [extracellular space] ⇌ Phenylacetic acid [periplasm]
   Genes: AAFPMBHG_00067 or AAFPMBHG_02185 or AAFPMBHG_02806 or AAFPMBHG_03114

Subsystem: Aromatic Acid Breakdown